# Porphyrin metabolism - Vibrio parahaemolyticus BB22OP
KEGG pathway vpb00860
Organism: Vibrio parahaemolyticus BB22OP (Prokaryotes > Bacteria > other Gammaproteobacteria > Vibrio)
Genes are placed on KEGG's reference pathway by orthology. The organism may not use every step.
Class: Metabolism > Metabolism of cofactors and vitamins

[Cobalamin biosynthesis, cobyrinate a,c-diamide => cobalamin (module M00122, complete in this genome)]
1. Cob(II)yrinate a,c diamide => Adenosyl cobyrinate a,c diamide. 2 ATP + 2 Cob(II)yrinate a,c diamide + [Reduced NADPH---hemoprotein reductase] <=> 2 Triphosphate + 2 Adenosyl cobyrinate a,c diamide + [Oxidized NADPH---hemoprotein reductase] (R12184, EC 2.5.1.17). Catalysed by cob(I)alamin adenosyltransferase: VPBB_1899.
2. Adenosyl cobyrinate a,c diamide => Adenosyl cobyrinate hexaamide. Adenosyl cobyrinate a,c diamide + 4 L-Glutamine + 4 ATP + 4 H2O <=> Adenosyl cobyrinate hexaamide + 4 L-Glutamate + 4 Orthophosphate + 4 ADP (R05225, EC 6.3.5.10). Catalysed by adenosylcobyric acid synthase: VPBB_A0853.
3. Adenosyl cobyrinate hexaamide => Adenosyl cobinamide. ATP + Adenosyl cobyrinate hexaamide + (R)-1-Aminopropan-2-ol <=> ADP + Orthophosphate + Adenosyl cobinamide (R07302, EC 6.3.1.10). Catalysed by adenosylcobinamide-phosphate synthase: VPBB_0457.
4. Adenosyl cobinamide => Adenosyl cobinamide phosphate. Adenosyl cobinamide + ATP <=> Adenosyl cobinamide phosphate + ADP (R05221, EC 2.7.1.156). Catalysed by adenosylcobinamide kinase / adenosylcobinamide-phosphate guanylyltransferase: VPBB_1231. Alternatively: Adenosyl cobinamide + GTP <=> Adenosyl cobinamide phosphate + GDP (R06558, EC 2.7.1.156). Catalysed by adenosylcobinamide kinase / adenosylcobinamide-phosphate guanylyltransferase: VPBB_1231.
- Alternative to steps 3-4: Adenosyl cobyrinate hexaamide => Adenosyl cobinamide phosphate. Adenosyl cobyrinate hexaamide + D-1-Aminopropan-2-ol O-phosphate + ATP <=> Adenosyl cobinamide phosphate + ADP + Orthophosphate (R06529, EC 6.3.1.10). Catalysed by adenosylcobinamide-phosphate synthase: VPBB_0457.
5. Adenosyl cobinamide phosphate => Adenosine-GDP-cobinamide. Adenosyl cobinamide phosphate + GTP <=> Adenosine-GDP-cobinamide + Diphosphate (R05222, EC 2.7.7.62). Catalysed by adenosylcobinamide kinase / adenosylcobinamide-phosphate guanylyltransferase: VPBB_1231.
6. New starting compound: Dimethylbenzimidazole => N1-(5-Phospho-alpha-D-ribosyl)-5,6-dimethylbenzimidazole. Nicotinate D-ribonucleotide + Dimethylbenzimidazole <=> Nicotinate + N1-(5-Phospho-alpha-D-ribosyl)-5,6-dimethylbenzimidazole + H+ (R04148, EC 2.4.2.21). Catalysed by nicotinate-nucleotide--dimethylbenzimidazole phosphoribosyltransferase: VPBB_1229.
7. N1-(5-Phospho-alpha-D-ribosyl)-5,6-dimethylbenzimidazole => alpha-Ribazole. N1-(5-Phospho-alpha-D-ribosyl)-5,6-dimethylbenzimidazole + H2O <=> alpha-Ribazole + Orthophosphate (R04594, EC 3.1.3.73). Catalysed by alpha-ribazole phosphatase: VPBB_1232.
8. Adenosine-GDP-cobinamide + alpha-Ribazole => Cobamide coenzyme. Cobamide coenzyme + GMP <=> Adenosine-GDP-cobinamide + alpha-Ribazole (R05223, EC 2.7.8.26). Catalysed by adenosylcobinamide-GDP ribazoletransferase: VPBB_1230.

[Heme biosynthesis, plants and bacteria, glutamate => heme (module M00121, partly present)]
1. L-Glutamate => L-Glutamyl-tRNA(Glu). tRNA(Glu) + L-Glutamate + ATP <=> L-Glutamyl-tRNA(Glu) + Diphosphate + AMP (R05578, EC 6.1.1.17). Catalysed by glutamyl-tRNA synthetase: VPBB_0730.
2. L-Glutamyl-tRNA(Glu) => (S)-4-Amino-5-oxopentanoate. L-Glutamyl-tRNA(Glu) + NADPH + H+ <=> (S)-4-Amino-5-oxopentanoate + tRNA(Glu) + NADP+ (R04109, EC 1.2.1.70). Catalysed by glutamyl-tRNA reductase: VPBB_0711.
3. (S)-4-Amino-5-oxopentanoate => 5-Aminolevulinate. 5-Aminolevulinate <=> (S)-4-Amino-5-oxopentanoate (R02272, EC 5.4.3.8). Catalysed by glutamate-1-semialdehyde 2,1-aminomutase: VPBB_2300.
4. 5-Aminolevulinate => Porphobilinogen. 2 5-Aminolevulinate <=> Porphobilinogen + 2 H2O (R00036, EC 4.2.1.24). Catalysed by porphobilinogen synthase: VPBB_0097.
5. Porphobilinogen => Hydroxymethylbilane. 4 Porphobilinogen + H2O <=> Hydroxymethylbilane + 4 Ammonia (R00084, EC 2.5.1.61). Catalysed by hydroxymethylbilane synthase: VPBB_2825.
6. Hydroxymethylbilane => Uroporphyrinogen III. Hydroxymethylbilane <=> Uroporphyrinogen III + H2O (R03165, EC 4.2.1.75). Catalysed by uroporphyrinogen-III synthase: VPBB_2826.
7. Uroporphyrinogen III => Coproporphyrinogen III. Uroporphyrinogen III <=> Coproporphyrinogen III + 4 CO2 (R03197, EC 4.1.1.37). Catalysed by uroporphyrinogen decarboxylase: VPBB_2754.
8. Coproporphyrinogen III => Protoporphyrinogen IX. Coproporphyrinogen III + Oxygen <=> Protoporphyrinogen IX + 2 CO2 + 2 H2O (R03220, EC 1.3.3.3). Catalysed by coproporphyrinogen III oxidase: VPBB_2866. Alternatively: Coproporphyrinogen III + 2 S-Adenosyl-L-methionine <=> Protoporphyrinogen IX + 2 CO2 + 2 L-Methionine + 2 5'-Deoxyadenosine (R06895, EC 1.3.98.3). Catalysed by oxygen-independent coproporphyrinogen III oxidase: VPBB_0105.
9. Protoporphyrinogen IX => Protoporphyrin. Protoporphyrinogen IX + 3 Quinone <=> Protoporphyrin + 3 Hydroquinone (R09489, EC 1.3.5.3). Catalysed by menaquinone-dependent protoporphyrinogen oxidase: VPBB_0032.
10. Protoporphyrin => Heme. Reaction R00310. No gene is listed for this step.

[Siroheme biosynthesis, glutamyl-tRNA => siroheme (module M00846, partly present)]
1. L-Glutamyl-tRNA(Glu) => (S)-4-Amino-5-oxopentanoate. Reaction R04109 (VPBB_0711), as in step 2 of module M00121.
2. (S)-4-Amino-5-oxopentanoate => 5-Aminolevulinate. Reaction R02272 (VPBB_2300), as in step 3 of module M00121.
3. 5-Aminolevulinate => Porphobilinogen. Reaction R00036 (VPBB_0097), as in step 4 of module M00121.
4. Porphobilinogen => Hydroxymethylbilane. Reaction R00084 (VPBB_2825), as in step 5 of module M00121.
5. Hydroxymethylbilane => Uroporphyrinogen III. Reaction R03165 (VPBB_2826), as in step 6 of module M00121.
6. Uroporphyrinogen III => Precorrin 2. 2 S-Adenosyl-L-methionine + Uroporphyrinogen III <=> 2 S-Adenosyl-L-homocysteine + Precorrin 2 (R03194, EC 2.1.1.107). Catalysed by uroporphyrin-III C-methyltransferase: VPBB_A0896, VPBB_0304, VPBB_A0968; uroporphyrin-III C-methyltransferase: VPBB_2827.
7. Precorrin 2 => Sirohydrochlorin. Precorrin 2 + NAD+ <=> Sirohydrochlorin + NADH + H+ (R03947, EC 1.3.1.76). Catalysed by precorrin-2 dehydrogenase: VPBB_1478.
8. Sirohydrochlorin => Siroheme. Reaction R02864. No gene is listed for this step.

[Further reactions]
- Cob(I)yrinate a,c diamide => Adenosyl cobyrinate a,c diamide. Cob(I)yrinate a,c diamide + ATP <=> Adenosyl cobyrinate a,c diamide + Triphosphate (R05220, EC 2.5.1.17). Catalysed by cob(I)alamin adenosyltransferase: VPBB_1899.
- Uroporphyrinogen I => Coproporphyrinogen I. Uroporphyrinogen I <=> Coproporphyrinogen I + 4 CO2 (R04972, EC 4.1.1.37). Catalysed by uroporphyrinogen decarboxylase: VPBB_2754.
- Fe2+ => Fe3+. Oxygen + 4 Fe2+ + 4 H+ <=> 4 Fe3+ + 2 H2O (R00078, EC 1.16.3.1). Catalysed by bacterioferritin: VPBB_2625.
- Heme => Heme O. Heme + H2O + trans,trans-Farnesyl diphosphate <=> Heme O + Diphosphate (R07411, EC 2.5.1.141). Catalysed by heme o synthase: VPBB_A0493, VPBB_A0577.
- Heme O => Heme A. Heme O + H2O + 2 Acceptor <=> Heme A + 2 Reduced acceptor (R07412, EC 1.17.99.9). Catalysed by heme a synthase: VPBB_A0492.
- Heme => Biliverdin-IX-delta + Fe2+. Heme + 3 Reduced acceptor + 3 Oxygen <=> Biliverdin-IX-delta + CO + Fe2+ + 3 Acceptor + 3 H2O (R11816, EC 1.14.99.58). Catalysed by heme oxygenase (biliverdin-IX-beta and delta-forming): VPBB_A0398.
- Heme => Biliverdin-IX-beta + Fe2+. Heme + 3 Reduced acceptor + 3 Oxygen <=> Biliverdin-IX-beta + CO + Fe2+ + 3 Acceptor + 3 H2O (R11817, EC 1.14.99.58). Catalysed by heme oxygenase (biliverdin-IX-beta and delta-forming): VPBB_A0398.
- Cob(I)alamin => Cobamide coenzyme. ATP + Cob(I)alamin <=> Triphosphate + Cobamide coenzyme (R01492, EC 2.5.1.17). Catalysed by cob(I)alamin adenosyltransferase: VPBB_1899.
- Cobinamide => Adenosyl cobinamide. ATP + Cobinamide <=> Triphosphate + Adenosyl cobinamide (R07268, EC 2.5.1.17). Catalysed by cob(I)alamin adenosyltransferase: VPBB_1899.

[Modules complete in this genome]
- Cobalamin biosynthesis, cobyrinate a,c-diamide => cobalamin (M00122)
